A KEGG organism pathway
Organism: Lysobacter enzymogenes C3 (Prokaryotes > Bacteria > other Gammaproteobacteria > Lysobacter)
Genes are placed on KEGG's reference pathway by orthology. The organism may not use every step.

## Genes
* recJ (GLE_2242): single-stranded-DNA-specific exonuclease [K07462; EC 3.1.-.-]
* ssb (GLE_3716): single-strand binding protein [K03111]
* recF (GLE_5337): recombination protein [K03629]
* recO (GLE_1712): DNA repair protein [K03584]
* recR (GLE_1678): recombination protein [K06187]
* recA (GLE_3203): protein RecA [K03553]
* polA (GLE_4940): DNA polymerase I [K02335; EC 2.7.7.7]
* ruvA (GLE_4061): holliday junction DNA helicase [K03550]
* ruvB (GLE_4058): holliday junction DNA helicase [K03551; EC 5.6.2.4]
* ruvC (GLE_4062): crossover junction endodeoxyribonuclease [K01159; EC 3.1.21.10]
* recG (GLE_0921): ATP-dependent DNA helicase [K03655; EC 5.6.2.4]
* recB (GLE_5231): exodeoxyribonuclease V, beta subunit [K03582; EC 3.1.11.5]
* recC (GLE_5232): exodeoxyribonuclease V, gamma subunit [K03583; EC 3.1.11.5]
* recD (GLE_5230): exodeoxyribonuclease V, alpha subunit [K03581; EC 3.1.11.5]
* GLE_3389: DNA polymerase III, alpha subunit [K02337; EC 2.7.7.7]
* dnaN (GLE_5338): DNA polymerase III, beta subunit [K02338; EC 2.7.7.7]
* dnaX (GLE_1675): DNA polymerase III subunit gamma and tau [K02343; EC 2.7.7.7]
* holA (GLE_3435): DNA polymerase III, delta subunit [K02340; EC 2.7.7.7]
* holB (GLE_1698): DNA polymerase III subunit delta prime [K02341; EC 2.7.7.7]
* dnaQ (GLE_1661): DNA polymerase III, epsilon subunit [K02342; EC 2.7.7.7]
* holC (GLE_4196): DNA polymerase III subunit chi [K02339; EC 2.7.7.7]
* priA (GLE_4865): primosomal protein N' [K04066; EC 5.6.2.4]

Name of this pathway: Homologous recombination - Lysobacter enzymogenes C3
KEGG pathway lez03440
Class: Genetic Information Processing > Replication and repair
